One subsystem of Path2Models BMID000000142163, a genome-scale metabolic model of Turneriella parva (strain ATCC BAA-1111 / DSM 21527 / NCTC 11395 / H): 18 reactions and 15 genes.
The model assigns no subsystems; reactions are grouped by the KEGG pathway of their KEGG reaction, so a group may be only a fragment of its pathway. Arrows are two-way because the pipeline did not curate directions.

1. pyruvate:pyruvate acetaldehydetransferase (decarboxylating), EC 2.2.1.6, 4.1.3.18
   H(+) + 2 pyruvate <=> CO(2) + 2-acetyllactate  (intracellular)
   Genes: Turpa_0408 or Turpa_0677 or Turpa_3281
   KEGG R00006, R00226

2. 2,3-Dihydroxy-3-methylbutanoate:NADP+ oxidoreductase (isomerizing), EC 1.1.1.86
   H(+) + 2-acetyllactate + NADPH <=> NADP(+) + 2,3-dihydroxy-3-methylbutanoate  (intracellular)
   Genes: Turpa_2291
   KEGG R03051, R04439

3. 2,3-Dihydroxy-3-methylbutanoate hydro-lyase, EC 4.2.1.9
   2,3-dihydroxy-3-methylbutanoate <=> H2O + 3-methyl-2-oxobutanoate  (intracellular)
   Genes: Turpa_3106
   KEGG R01209, R04441

4. L-Valine:2-oxoglutarate aminotransferase, EC 2.6.1.42, 2.6.1.6
   3-methyl-2-oxobutanoate + L-glutamate <=> L-valine zwitterion + 2-oxoglutarate  (intracellular)
   Genes: Turpa_2852
   KEGG R01214

5. (R)-Pantoate:NADP+ 2-oxidoreductase, EC 1.1.1.169
   H(+) + NADPH + 2-dehydropantoate <=> NADP(+) + (R)-pantoate  (intracellular)
   Genes: Turpa_2131
   KEGG R02472

6. (R)-Pantoate:beta-alanine ligase (AMP-forming), EC 6.3.2.1
   H(+) + diphosphate(3-) + AMP + (R)-pantothenate <=> beta-alanine zwitterion + ATP + (R)-pantoate  (intracellular)
   Genes: Turpa_2964
   KEGG R02473

7. L-aspartate 1-carboxy-lyase (beta-alanine-forming), EC 4.1.1.11, 4.1.1.15
   H(+) + L-aspartate(1-) <=> CO(2) + beta-alanine zwitterion  (intracellular)
   Genes: Turpa_2647
   KEGG R00489

8. Pantothenate amidohydrolase, EC 3.5.1.22
   H2O + (R)-pantothenate <=> beta-alanine zwitterion + (R)-pantoate  (intracellular)
   Genes: Turpa_2964
   KEGG R02474

9. N-[(R)-4'-Phosphopantothenoyl]-L-cysteine carboxy-lyase, EC 4.1.1.36
   H(+) + N-[(R)-4-phosphonatopantothenoyl]-L-cysteinate <=> CO(2) + D-pantetheine 4'-phosphate  (intracellular)
   Genes: Turpa_0142 or Turpa_0752
   KEGG R03269

10. ATP:pantothenate 4'-phosphotransferase, EC 2.7.1.33, 2.7.1.34
   H(+) + D-pantetheine 4'-phosphate + ADP <=> pantetheine + ATP  (intracellular)
   Genes: Turpa_1606
   KEGG R02971

11. ATP:pantetheine-4'-phosphate adenylyltransferase, EC 2.7.7.3
   H(+) + ATP + D-pantetheine 4'-phosphate <=> diphosphate(3-) + 3'-dephospho-CoA(2-)  (intracellular)
   Genes: Turpa_4099
   KEGG R03035

12. ATP:dephospho-CoA 3'-phosphotransferase, EC 2.7.1.24
   H(+) + CoA + ADP <=> ATP + 3'-dephospho-CoA(2-)  (intracellular)
   Genes: Turpa_4015
   KEGG R00130

13. Dephospho-CoA nucleotidohydrolase, EC 3.6.1.9
   H2O + 3'-dephospho-CoA(2-) <=> 2 H(+) + AMP + D-pantetheine 4'-phosphate  (intracellular)
   Genes: Turpa_4099
   KEGG R03036

14. (R)-4'-Phosphopantothenate:L-cysteine ligase, EC 6.3.2.5
   H(+) + diphosphate(3-) + AMP + N-[(R)-4-phosphonatopantothenoyl]-L-cysteinate <=> ATP + (R)-4'-phosphopantothenate + L-cysteine zwitterion  (intracellular)
   Genes: Turpa_0142 or Turpa_0752
   KEGG R04230

15. (R)-4'-Phosphopantothenate:L-cysteine ligase, EC 6.3.2.5
   (R)-4'-phosphopantothenate + L-cysteine zwitterion + CTP(3-) <=> H(+) + diphosphate(3-) + CMP + N-[(R)-4-phosphonatopantothenoyl]-L-cysteinate  (intracellular)
   Genes: Turpa_0142 or Turpa_0752
   KEGG R04231

16. ATP:pantothenate 4'-phosphotransferase, EC 2.7.1.33
   H(+) + N-[(R)-4-phosphonatopantothenoyl]-L-cysteinate + ADP <=> ATP + N-[(R)-pantothenoyl]-L-cysteinate  (intracellular)
   Genes: Turpa_1606
   KEGG R04391

17. ATP:pantothenate 4'-phosphotransferase, EC 2.7.1.33
   H(+) + (R)-4'-phosphopantothenate + ADP <=> ATP + (R)-pantothenate  (intracellular)
   Genes: Turpa_1606
   KEGG R03018

18. CoA:apo-[acyl-carrier-protein] pantetheinephosphotransferase, EC 2.7.8.-, 2.7.8.7
   CoA + apo-[acyl-carrier protein] <=> adenosine 3',5'-bisphosphate + holo-[acyl-carrier protein]  (intracellular)
   Genes: Turpa_2579
   KEGG R01625

Genes: Turpa_2852, Turpa_3106, Turpa_0408, Turpa_0677, Turpa_3281, Turpa_2964, Turpa_2647, Turpa_4015, Turpa_2579, Turpa_1606, Turpa_0142, Turpa_0752, Turpa_2131, Turpa_2291, Turpa_4099

Subsystem: Pantothenate and CoA biosynthesis